AGORA2 Enterococcus faecalis ERV41: Histidine metabolism
Organism: Enterococcus faecalis ERV41
4 reactions and 5 genes.

- N-Formimidoyl-L-glutamate + Water + proton → Formamide + L-glutamate in the cytosol. formimidoylglutamase (EC 3.5.3.8), encoded by HMPREF1334_RS09180.
- L-histidine → Ammonium + Urocanate in the cytosol. Histidase (EC 4.3.1.3), encoded by WP_002382341.1.
- Water + imidazole-4-acetaldehyde + Nicotinamide adenine dinucleotide → 2 proton + imidazol-4-ylacetate + Nicotinamide adenine dinucleotide - reduced in the cytosol. Imidazole Acetaldeyde Dehydrogenase (EC 1.2.1.3), encoded by WP_002357511.1 or WP_002383875.1.
- Water + N-Formyl-L-aspartate ⇌ L-aspartate + Formate in the cytosol. N-Formyl-L-aspartate amidohydrolase, encoded by HMPREF1334_RS14635.